One subsystem of Path2Models BMID000000141964, a genome-scale metabolic model of Cyanothece sp. (strain PCC 8802): 5 reactions and 6 genes.
The model assigns no subsystems; reactions are grouped by the KEGG pathway of their KEGG reaction, so a group may be only a fragment of its pathway. Arrows are two-way because the pipeline did not curate directions.

- H2O + 4-nitrophenyl phosphate ⇌ H(+) + 4-nitrophenolate + phosphate in the intracellular. 4-Nitrophenyl phosphate phosphohydrolase (EC 3.1.3.1, 3.1.3.2, 3.1.3.41), encoded by Cyan8802_0910 or Cyan8802_2010 or Cyan8802_4060.
- H2O + Benzoyl phosphate ⇌ 2 H(+) + benzoate + phosphate in the intracellular. Benzoyl phosphate phosphohydrolase (EC 3.6.1.7), encoded by Cyan8802_3149.
- H2O + benzamide ⇌ NH4(+) + benzoate in the intracellular. Acylamide aminohydrolase (EC 3.5.1.13, 3.5.1.4, 3.5.5.1), encoded by Cyan8802_1403.
- H(+) + phenylglyoxylate ⇌ CO(2) + benzaldehyde in the intracellular. benzoylformate carboxy-lyase (benzaldehyde-forming) (EC 4.1.1.7), encoded by Cyan8802_1930.
- H(+) + 4-hydroxyphenylglyoxylate ⇌ CO(2) + 4-hydroxybenzaldehyde in the intracellular. 4-Hydroxybenzoylformate carboxy-lyase (EC 4.1.1.7), encoded by Cyan8802_1930.

Subsystem: Aminobenzoate degradation